AGORA 1.03 Mycoplasma pneumoniae 309, a genome-scale metabolic model of Mycoplasma pneumoniae 309: subsystems with one or two reactions

Ubiquinone and other terpenoid-quinone biosynthesis
1. S-adenosylmethione:2-demthylmenaquinone methyltransferase (menaquinone 8)
   2-Demethylmenaquinone 8 + S-Adenosyl-L-methionine <=> S-Adenosyl-L-homocysteine + H+ + Menaquinone 8  (cytosol)

Glutathione metabolism
1. Alanyl Aminopeptidase (Cys-Gly), EC 3.4.11.1, 3.4.11.2, 3.4.11.23
   L-cysteinylglycine + H2O => L-cysteine + Glycine  (cytosol)
   Genes: g.24310.CDS.760 or g.24310.CDS.765 or g.24310.CDS.261
2. glutathione disulfide reductase
   2 Reduced glutathione + NADP+ <=> Oxidized glutathione + H+ + NADPH  (cytosol)

Glycine, serine, alanine, and threonine metabolism
1. L-2-amino-3-oxobutanoate decarboxylation (spontaneous), EC 1.1.1.381
   L-2-amino-3-oxobutanoic acid + H+ => ammonioacetone + CO2  (cytosol)
2. Glycine Hydroxymethyltransferase, Reversible, EC 2.1.2.1
   L-serine + 5,6,7,8-Tetrahydrofolate <=> Glycine + H2O + 5,10-Methylenetetrahydrofolate  (cytosol)
   Genes: 1112856.4.peg.637

Alanine and aspartate metabolism
1. argininosuccinate synthase, reversible
   L-aspartate(1-) + ATP + L-citrulline <=> AMP + N(omega)-(L-Arginino)succinate + H+ + Diphosphate  (cytosol)
   Genes: 1112856.4.peg.
2. Argininosuccinate Lyase, EC 4.3.2.1
   N(omega)-(L-Arginino)succinate <=> L-argininium(1+) + Fumarate  (cytosol)
   Genes: 1112856.4.peg.

Vitamin B6 metabolism
1. Erythrose 4-phosphate dehydrogenase, EC 1.2.1.72
   D-Erythrose 4-phosphate + H2O + NAD+ <=> 4-Phospho-D-erythronate + 2 H+ + NADH  (cytosol)
   Genes: g.24310.CDS.244
2. Pyridoxine biosynthesis glutamine amidotransferase
   Glyceraldehyde 3-phosphate + L-glutamine + D-ribulose 5-phosphate(2-) => L-glutamate(1-) + 3 H2O + H+ + phosphate + Pyridoxal 5-phosphate  (cytosol)

Fructose and mannose metabolism
1. D-Fructose 1-Phosphate D-Glyceraldehyde-3-Phosphate-Lyase, EC 4.1.2.13
   D-Fructose 1-phosphate <=> Dihydroxyacetone phosphate + D-Glyceraldehyde  (cytosol)
   Genes: g.24310.CDS.637
2. mannitol-1-phosphate 5-dehydrogenase, EC 1.1.1.17
   D-Mannitol 1-phosphate + NAD+ <=> D-Fructose 6-phosphate + H+ + NADH  (cytosol)
   Genes: g.24310.CDS.109

Urea cycle
1. L-Glutamate 5-Semialdehyde Dehydratase (Spontaneous)
   L-Glutamate 5-semialdehyde => 1-Pyrroline-5-carboxylate + H2O + H+  (cytosol)
2. ornithine carbamoyltransferase, EC 2.1.3.3
   Carbamoyl phosphate + Ornithine <=> L-citrulline + H+ + phosphate  (cytosol)
   Genes: g.24310.CDS.81

Galactose metabolism
1. UTP-Glucose-1-Phosphate Uridylyltransferase
   D-Glucose 1-phosphate + H+ + UTP <=> Diphosphate + UDPglucose  (cytosol)
   Genes: g.24310.CDS.392
2. UDPglucose 4-Epimerase, EC 5.1.3.2
   UDPglucose <=> UDP-D-galactose(2-)  (cytosol)
   Genes: g.24310.CDS.254

tRNA Charging
1. Glutamyl-tRNA synthetase, EC 6.1.1, 6.1.1.17, 6.1.1.24
   ATP + L-glutamate(1-) + tRNA (Glu) => AMP + L-Glutamyl-tRNA(Glu) + Diphosphate  (cytosol)
   Genes: g.24310.CDS.111

Miscellaneous
1. Carboxylic Acid Dissociation
   CO2 + H2O <=> H+ + Bicarbonate  (cytosol)

Lysine metabolism
1. L-2-Amino-6-oxopimelate conversion to 2,3,4,5-Tetrahydrodipicolinate (spontaneous)
   L-2-Amino-6-oxopimelate => H2O + H+ + 2,3,4,5-Tetrahydrodipicolinate  (cytosol)

Oxidative phosphorylation
1. Inorganic Diphosphatase, EC 3.6.1.1
   H2O + Diphosphate => H+ + 2 phosphate  (cytosol)
   Genes: g.24310.CDS.683

Propanoate metabolism
1. Phosphate acetyltransferase, EC 2.3.1.222, 2.3.1.8
   phosphate + Propanoyl-CoA => CoA + Propanoyl phosphate  (cytosol)
   Genes: g.24310.CDS.485
2. Propionate kinase, EC 2.7.2.15
   ADP + Propanoyl phosphate <=> ATP + propionate  (cytosol)
   Genes: g.24310.CDS.142

Pentose and glucuronate interconversions
1. L-ribulose-5-phosphate 3-epimerase
   L-Ribulose 5-phosphate <=> L-Xylulose 5-phosphate  (cytosol)
   Genes: 1112856.4.peg.275
2. L-ribulose-phosphate 4-epimerase, EC 5.1.3.4
   L-Ribulose 5-phosphate <=> D-xylulose 5-phosphate(2-)  (cytosol)
   Genes: g.24310.CDS.371

Lipoate metabolism
1. RE1944, EC 2.7.7.63, 6.3.1.20
   ATP + Lipoate <=> lipoyl-AMP(1-) + Diphosphate  (cytosol)
   Genes: g.24310.CDS.118

ROS detoxification
1. hydrogen peroxide reductase (thioredoxin), EC 1.11.1.15, 1.11.1.16
   Hydrogen peroxide + Reduced thioredoxin => 2 H2O + Oxidized thioredoxin  (cytosol)
   Genes: g.24310.CDS.99

Thiamine metabolism
1. thiamine kinase, EC 2.7.1.89
   ATP + Thiamin => ADP + H+ + Thiamin monophosphate  (cytosol)
2. thiamine-phosphate kinase, EC 2.7.4.16
   ATP + Thiamin monophosphate => ADP + Thiamine diphosphate  (cytosol)

Others
1. Peptide-methionine thioredoxin-disulfide S-oxidoreductase
   H2O + Peptide-L-methionine + Oxidized thioredoxin <=> Peptide-L-methionine (R)-S-oxide + Reduced thioredoxin  (cytosol)
   Genes: g.24310.CDS.294

Sulfur metabolism
1. Thioredoxin reductase (EC 1.8.1.9)
   H+ + NADPH + Oxidized thioredoxin <=> NADP+ + Reduced thioredoxin  (cytosol)
   Genes: g.24310.CDS.195

Aminosugar metabolism
1. UDP-N-Acetylglucosamine 4-Epimerase, EC 5.1.3.2, 5.1.3.7
   UDP-N-acetyl-alpha-D-glucosamine(2-) <=> UDP-N-acetyl-D-galactosamine(2-)  (cytosol)
   Genes: g.24310.CDS.254
2. UDPgalactopyranose mutase, EC 5.4.99.9
   UDP-D-galactose(2-) => UDP-D-galacto-1,4-furanose  (cytosol)
   Genes: g.24310.CDS.590